Generated from BioCyc Pathway/Genome Database (bernardnguyen/RetSynth): PWY-5427, PWY-6956, PWY-6954
Organism: an organism or community that the file does not name
6 reactions and 30 genes.

- H+ + naphthalene + oxygen + NADH -> (1R,2S)-1,2-dihydronaphthalene-1,2-diol + NAD+ in the CCO-CYTOSOL. naphthalene,NADH:oxygen oxidoreductase (1,2-hydroxylating) (EC 1.14.12.12), encoded by (G-10977 and G-10976 and G-10978 and G-10979) or (G-2202 and G-2201 and G-2322 and G-2321) or (G-3921 and G-3922 and G-3924 and G-3923) or (G-9813 and G-9815 and G-9814 and G-9812).
- (1R,2S)-1,2-dihydronaphthalene-1,2-diol + NAD+ -> naphthalene-1,2-diol + NADH + H+ in the CCO-CYTOSOL. 1.3.1.29-RXN, encoded by G-9816.
- naphthalene-1,2-diol + oxygen -> H+ + 2-hydroxychromene-2-carboxylate in the CCO-CYTOSOL. rxn02878 (EC 1.13.11.56), encoded by G-9817.
- 2-hydroxychromene-2-carboxylate -> trans-O-hydroxybenzylidenepyruvate in the CCO-CYTOSOL. rxn03485 (EC 5.99.1.4), encoded by G-9818.
- trans-O-hydroxybenzylidenepyruvate + H2O -> salicylaldehyde + pyruvate in the CCO-CYTOSOL. rxn03484 (EC 4.1.2.45), encoded by G-9819.
- salicylaldehyde + NAD+ + H2O -> salicylate + NADH + 2 H+ in the CCO-CYTOSOL. 1.2.1.65-RXN, encoded by (G-9820) or (G-112) or (G-38) or (G-10421) or (G-10422) or (YMR170C) or (YMR169C) or (HS01061) or (HS06992) or (cg3096).